LF82 (PaulineGHG/aucomana): NAD/NADP-NADH/NADPH cytosolic interconversion (yeast)
Organism: an organism or community that the file does not name
4 reactions and 4 genes.

1. glucose-6-phosphate 1-dehydrogenase (GLU6PDEHYDROG-RXN)
   D-glucopyranose 6-phosphate + NADP+ → 6-phospho D-glucono-1,5-lactone + NADPH + H+  (cytosol)
   Genes: LF82_3733

2. Isocitrate dehydrogenase [NadP] (ISOCITDEH-RXN)
   D-threo-isocitrate + NADP+ ⇌ 2-oxoglutarate + CO2 + NADPH  (cytosol)
   Genes: LF82_1086

3. inorganic polyphosphate/ATP-Nad kinase (NAD-KIN-RXN)
   NAD+ + ATP → H+ + NADP+ + ADP  (cytosol)
   Genes: LF82_1437

4. aldehyde dehydrogenase B (RXN0-3962)
   acetaldehyde + NADP+ + H2O → acetate + NADPH + 2 H+  (cytosol)
   Genes: LF82_0065